SRR9219963.asm1 (Gibbons-Lab/2021_microbiome_course_data): Riboflavin metabolism
Organism: an organism or community that the file does not name
3 reactions and 4 genes.
The model file names no subsystems; reactions are grouped by the subsystem or pathway that their identifiers have in BiGG, VMH, KEGG or MetaCyc, so a group may be only a fragment of its pathway.

1. Acid phosphatase (FMN) (ACP1_FMN), EC 3.1.3.102, 3.1.3.2
   FMN C17H19N4O9P + H2O → Phosphate + Riboflavin C17H20N4O6  (cytosol)
   Genes: k141_194_78 or k141_42_9 or k141_73_15

2. GTP cyclohydrolase II (GTPCII)
   GTP + 3 H2O → 2 5 Diamino 6 hydroxy 4 5 phosphoribosylamino pyrimidine + Formate + 2 H+ + Diphosphate  (cytosol)

3. Diaminohydroxyphosphoribosylaminopyrimidine deaminase (DHPPDA)
   2 5 Diamino 6 hydroxy 4 5 phosphoribosylamino pyrimidine + H2O + H+ → 5-Amino-6-(5'-phosphoribosylamino)uracil + Ammonium  (cytosol)
   Genes: k141_168_44